Butanoate metabolism in Eubacterium siraeum V10Sc8a
Subsystem of Path2Models BMID000000142489, a genome-scale metabolic model of Eubacterium siraeum V10Sc8a. It holds 4 reactions and 7 genes.
The model assigns no subsystems; reactions are grouped by the KEGG pathway of their KEGG reaction, so a group may be only a fragment of its pathway. Arrows are two-way because the pipeline did not curate directions.

1. butanal:NAD+ oxidoreductase (CoA-acylating), EC 1.2.1.10, 1.2.1.57
   H(+) + NADH(2-) + butanoyl-CoA <=> butanal + CoA + NAD(+)  (intracellular)
   Genes: ES1_06490
   KEGG R01172

2. pyruvate:pyruvate acetaldehydetransferase (decarboxylating), EC 2.2.1.6, 4.1.3.18
   H(+) + 2 pyruvate <=> CO(2) + 2-acetyllactate  (intracellular)
   Genes: ES1_04220 or ES1_04230 or ES1_09860 or ES1_09870
   KEGG R00006, R00226

3. pyruvate:ferredoxin 2-oxidoreductase (CoA-acetylating), EC 1.2.7.-, 1.2.7.1
   H(+) + CO(2) + reduced ferredoxin + acetyl-CoA(4-) <=> CoA + oxidized ferredoxin + pyruvate  (intracellular)
   Genes: ES1_02880 or ES1_23840
   KEGG R01196

4. Acetyl-CoA:formate C-acetyltransferase, EC 1.97.1.4, 2.3.1.54
   CoA + pyruvate <=> acetyl-CoA(4-) + formate  (intracellular)
   Genes: ES1_02880
   KEGG R00212

Genes: ES1_04220, ES1_04230, ES1_09860, ES1_09870, ES1_02880, ES1_06490, ES1_23840